Pathway: Metabolic pathways - Helicobacter gastrocanis (part 3 of 4)
KEGG pathway hgs01100
Organism: Helicobacter gastrocanis (Prokaryotes > Bacteria > Campylobacterota > Helicobacter)
Projected from a reference pathway through KEGG orthologs, so not all of it need apply to this organism.
Only part of this genome's gene assignments is listed here.

KDO2-lipid A modification pathway (module M00867, partly present)
(5) 4'-Dephosphorylated 1-PEtN-KDO-lipid A <=> H. pylori KDO-lipid A. 4'-Dephosphorylated 1-PEtN-KDO-lipid A + H2O <=> H. pylori KDO-lipid A + (R)-3-(Tetradecanoyloxy)hexadecanoic acid (R12204, EC 3.1.1.-). Catalysed by lipid A 3-O-deacylase: NHP190003_14040.

Menaquinone biosynthesis, modified futalosine pathway (module M00931, partly present)
(1) Chorismate <=> 3-[(1-Carboxyvinyl)oxy]benzoate. Chorismate <=> 3-[(1-Carboxyvinyl)oxy]benzoate + H2O (R10666, EC 4.2.1.151). Catalysed by chorismate dehydratase: mqnA (NHP190003_04680).
(2) 3-[(1-Carboxyvinyl)oxy]benzoate <=> 6-Amino-6-deoxyfutalosine. S-Adenosyl-L-methionine + 3-[(1-Carboxyvinyl)oxy]benzoate + H2O <=> 6-Amino-6-deoxyfutalosine + L-Methionine + HCO3- (R10667, EC 2.5.1.120). Catalysed by aminodeoxyfutalosine synthase: mqnE (NHP190003_08690).
(3) 6-Amino-6-deoxyfutalosine <=> Dehypoxanthine futalosine. 6-Amino-6-deoxyfutalosine + H2O <=> Dehypoxanthine futalosine + Adenine (R10668, EC 3.2.2.30). Catalysed by adenosylhomocysteine/aminodeoxyfutalosine nucleosidase: mtnN (NHP190003_00810).
(4) Dehypoxanthine futalosine <=> Cyclic dehypoxanthine futalosine. Reaction R08588.
(5) Cyclic dehypoxanthine futalosine <=> 1,4-Dihydroxy-6-naphthoate. Reaction R08589.

Thiamine biosynthesis, archaea, AIR (+ NAD+) => TMP/TPP (module M00896, partly present)
(1) Glycine + NAD+ <=> ADP-5-ethyl-4-methylthiazole-2-carboxylate. Reaction R12026.
(2) ADP-5-ethyl-4-methylthiazole-2-carboxylate <=> 2-(2-Carboxy-4-methylthiazol-5-yl)ethyl phosphate. Reaction R10711.
(3) New starting compound: Aminoimidazole ribotide <=> 4-Amino-2-methyl-5-(phosphooxymethyl)pyrimidine. Aminoimidazole ribotide + S-Adenosyl-L-methionine <=> 4-Amino-2-methyl-5-(phosphooxymethyl)pyrimidine + 5'-Deoxyadenosine + L-Methionine + Formate + CO (R03472, EC 4.1.99.17). Catalysed by phosphomethylpyrimidine synthase: thiC (NHP190003_02270).
(4) 4-Amino-2-methyl-5-(phosphooxymethyl)pyrimidine <=> 4-Amino-5-hydroxymethyl-2-methylpyrimidine diphosphate. Reaction R04509.
(5) 4-Amino-5-hydroxymethyl-2-methylpyrimidine diphosphate + 2-(2-Carboxy-4-methylthiazol-5-yl)ethyl phosphate <=> Thiamin monophosphate. 4-Amino-5-hydroxymethyl-2-methylpyrimidine diphosphate + 2-(2-Carboxy-4-methylthiazol-5-yl)ethyl phosphate <=> Thiamin monophosphate + Diphosphate + CO2 (R10712, EC 2.5.1.3). Catalysed by thiamine-phosphate pyrophosphorylase: thiE (NHP190003_10370).
(6) Thiamin monophosphate <=> Thiamin diphosphate. ATP + Thiamin monophosphate <=> ADP + Thiamin diphosphate (R00617, EC 2.7.4.16). Catalysed by thiamine-monophosphate kinase: thiL (NHP190003_02720).

GDP-D-Rha4N biosynthesis, Fru-6P => GDP-D-Rha4N (module M01006, partly present)
(1) D-Fructose 6-phosphate <=> D-Mannose 6-phosphate. Reaction R00772.
(2) D-Mannose 6-phosphate <=> D-Mannose 1-phosphate (R01818, EC 5.4.2.8). Catalysed by phosphomannomutase / phosphoglucomutase: algC.
(3) D-Mannose 1-phosphate <=> GDP-mannose. GTP + D-Mannose 1-phosphate <=> Diphosphate + GDP-mannose (R00885, EC 2.7.7.13). Catalysed by mannose-1-phosphate guanylyltransferase: manC (NHP190003_14820).
(4) GDP-mannose <=> GDP-4-dehydro-6-deoxy-D-mannose. Reaction R00888 (gmd), as in step 1 of module M01016.
(5) GDP-4-dehydro-6-deoxy-D-mannose <=> GDP-4-amino-4,6-dideoxy-alpha-D-mannose. Reaction R10460.

Serine biosynthesis, glycerate-3P => serine (module M00020, partly present)
(1) 3-Phospho-D-glycerate <=> 3-Phosphonooxypyruvate. 3-Phospho-D-glycerate + NAD+ <=> 3-Phosphonooxypyruvate + NADH + H+ (R01513, EC 1.1.1.95). Catalysed by D-3-phosphoglycerate dehydrogenase / 2-oxoglutarate reductase: serA (NHP190003_08920).
(2) 3-Phosphonooxypyruvate <=> O-Phospho-L-serine. Reaction R04173.
(3) O-Phospho-L-serine <=> L-Serine. O-Phospho-L-serine + H2O <=> L-Serine + Orthophosphate (R00582, EC 3.1.3.3). Catalysed by phosphoserine phosphatase: serB (NHP190003_04120).

C10-C20 isoprenoid biosynthesis, bacteria (module M00364, partly present)
(1) Dimethylallyl diphosphate + Isopentenyl diphosphate <=> Geranyl diphosphate. Dimethylallyl diphosphate + Isopentenyl diphosphate <=> Diphosphate + Geranyl diphosphate (R01658, EC 2.5.1.1). Catalysed by farnesyl diphosphate synthase: ispA (NHP190003_01960).
(2) Geranyl diphosphate + Isopentenyl diphosphate <=> trans,trans-Farnesyl diphosphate. Geranyl diphosphate + Isopentenyl diphosphate <=> Diphosphate + trans,trans-Farnesyl diphosphate (R02003, EC 2.5.1.10). Catalysed by farnesyl diphosphate synthase: ispA.
(3) trans,trans-Farnesyl diphosphate + Isopentenyl diphosphate <=> Geranylgeranyl diphosphate. Reaction R02061.

Polyamine biosynthesis, arginine => agmatine => putrescine => spermidine (module M00133, partly present)
(1) L-Arginine <=> Agmatine. L-Arginine <=> Agmatine + CO2 (R00566, EC 4.1.1.19). Catalysed by arginine decarboxylase: speA (NHP190003_14880).
(2) Agmatine <=> Putrescine. Reaction R01157.
(3) New starting compound: S-Adenosyl-L-methionine <=> S-Adenosylmethioninamine. Reaction R00178.
(4) S-Adenosylmethioninamine + Putrescine <=> Spermidine. S-Adenosylmethioninamine + Putrescine <=> 5'-Methylthioadenosine + Spermidine (R01920, EC 2.5.1.16). Catalysed by spermidine synthase: speE (NHP190003_08350).

Dissimilatory nitrate reduction, nitrate => ammonia (module M00530, partly present)
(1) Nitrate <=> Nitrite. Nitrite + Acceptor + H2O <=> Nitrate + Reduced acceptor (R00798, EC 1.7.99.-). Catalysed by nitrate reductase (cytochrome): napA_1 (NHP190003_06440); nitrate reductase (cytochrome), electron transfer subunit: napB (NHP190003_00710). Alternatively: 2 Ferrocytochrome + Nitrate <=> 2 Ferricytochrome + Nitrite + H2O (R03071, EC 1.9.6.1). Catalysed by nitrate reductase (cytochrome): napA_1.
(2) Nitrite <=> Ammonia. Reaction R00787 or R05712.

GDP-DDmanHep biosynthesis, sedoheptulose-7P => GDP-DDmanHep (module M01028, partly present)
(1) Sedoheptulose 7-phosphate <=> D-glycero-alpha-D-manno-Heptose 7-phosphate (R09769, EC 5.3.1.28). Catalysed by D-sedoheptulose 7-phosphate isomerase: gmhA.
(2) D-glycero-alpha-D-manno-Heptose 7-phosphate <=> D-glycero-alpha-D-manno-Heptose 1,7-bisphosphate. Reaction R09770.
(3) D-glycero-alpha-D-manno-Heptose 1,7-bisphosphate <=> D-glycero-alpha-D-manno-Heptose 1-phosphate. D-glycero-alpha-D-manno-Heptose 1,7-bisphosphate + H2O <=> D-glycero-alpha-D-manno-Heptose 1-phosphate + Orthophosphate (R09771, EC 3.1.3.83). Catalysed by D-glycero-D-manno-heptose 1,7-bisphosphate phosphatase: gmhB.
(4) D-glycero-alpha-D-manno-Heptose 1-phosphate <=> GDP-D-glycero-alpha-D-manno-heptose. Reaction R09772.

Further reactions
  Acetoacetyl-[acp] <=> (3R)-3-Hydroxybutanoyl-[acyl-carrier protein]. (3R)-3-Hydroxybutanoyl-[acyl-carrier protein] + NADP+ <=> Acetoacetyl-[acp] + NADPH + H+ (R04533, EC 1.1.1.100). Catalysed by 3-oxoacyl-[acyl-carrier protein] reductase: fabG.
  (3R)-3-Hydroxybutanoyl-[acyl-carrier protein] <=> But-2-enoyl-[acyl-carrier protein]. (3R)-3-Hydroxybutanoyl-[acyl-carrier protein] <=> But-2-enoyl-[acyl-carrier protein] + H2O (R04428, EC 4.2.1.59). Catalysed by 3-hydroxyacyl-[acyl-carrier-protein] dehydratase: fabZ.
  Butyryl-[acp] + Malonyl-[acyl-carrier protein] <=> 3-Oxohexanoyl-[acp]. Butyryl-[acp] + Malonyl-[acyl-carrier protein] <=> 3-Oxohexanoyl-[acp] + CO2 + Acyl-carrier protein (R04952, EC 2.3.1.179). Catalysed by 3-oxoacyl-[acyl-carrier-protein] synthase II: fabB.
  3-Oxohexanoyl-[acp] <=> (3R)-3-Hydroxyhexanoyl-[acyl-carrier protein]. (3R)-3-Hydroxyhexanoyl-[acyl-carrier protein] + NADP+ <=> 3-Oxohexanoyl-[acp] + NADPH + H+ (R04953, EC 1.1.1.100). Catalysed by 3-oxoacyl-[acyl-carrier protein] reductase: fabG.
  (3R)-3-Hydroxyhexanoyl-[acyl-carrier protein] <=> trans-Hex-2-enoyl-[acp]. (3R)-3-Hydroxyhexanoyl-[acyl-carrier protein] <=> trans-Hex-2-enoyl-[acp] + H2O (R04954, EC 4.2.1.59). Catalysed by 3-hydroxyacyl-[acyl-carrier-protein] dehydratase: fabZ.
  Hexanoyl-[acp] + Malonyl-[acyl-carrier protein] <=> 3-Oxooctanoyl-[acp]. Hexanoyl-[acp] + Malonyl-[acyl-carrier protein] <=> 3-Oxooctanoyl-[acp] + CO2 + Acyl-carrier protein (R04957, EC 2.3.1.179). Catalysed by 3-oxoacyl-[acyl-carrier-protein] synthase II: fabB.
  3-Oxooctanoyl-[acp] <=> (3R)-3-Hydroxyoctanoyl-[acyl-carrier protein]. (3R)-3-Hydroxyoctanoyl-[acyl-carrier protein] + NADP+ <=> 3-Oxooctanoyl-[acp] + NADPH + H+ (R04536, EC 1.1.1.100). Catalysed by 3-oxoacyl-[acyl-carrier protein] reductase: fabG.
  (3R)-3-Hydroxyoctanoyl-[acyl-carrier protein] <=> trans-Oct-2-enoyl-[acp]. (3R)-3-Hydroxyoctanoyl-[acyl-carrier protein] <=> trans-Oct-2-enoyl-[acp] + H2O (R04537, EC 4.2.1.59). Catalysed by 3-hydroxyacyl-[acyl-carrier-protein] dehydratase: fabZ.
  Octanoyl-[acp] + Malonyl-[acyl-carrier protein] <=> 3-Oxodecanoyl-[acp]. Octanoyl-[acp] + Malonyl-[acyl-carrier protein] <=> 3-Oxodecanoyl-[acp] + CO2 + Acyl-carrier protein (R04960, EC 2.3.1.179). Catalysed by 3-oxoacyl-[acyl-carrier-protein] synthase II: fabB.
  3-Oxodecanoyl-[acp] <=> (3R)-3-Hydroxydecanoyl-[acyl-carrier protein]. (3R)-3-Hydroxydecanoyl-[acyl-carrier protein] + NADP+ <=> 3-Oxodecanoyl-[acp] + NADPH (R04534, EC 1.1.1.100). Catalysed by 3-oxoacyl-[acyl-carrier protein] reductase: fabG.
  (3R)-3-Hydroxydecanoyl-[acyl-carrier protein] <=> trans-Dec-2-enoyl-[acp]. (3R)-3-Hydroxydecanoyl-[acyl-carrier protein] <=> trans-Dec-2-enoyl-[acp] + H2O (R04535, EC 4.2.1.59). Catalysed by 3-hydroxyacyl-[acyl-carrier-protein] dehydratase: fabZ.
  Decanoyl-[acp] + Malonyl-[acyl-carrier protein] <=> 3-Oxododecanoyl-[acp]. Decanoyl-[acp] + Malonyl-[acyl-carrier protein] <=> 3-Oxododecanoyl-[acp] + CO2 + Acyl-carrier protein (R04963, EC 2.3.1.179). Catalysed by 3-oxoacyl-[acyl-carrier-protein] synthase II: fabB.
  3-Oxododecanoyl-[acp] <=> (3R)-3-Hydroxydodecanoyl-[acyl-carrier protein]. (3R)-3-Hydroxydodecanoyl-[acyl-carrier protein] + NADP+ <=> 3-Oxododecanoyl-[acp] + NADPH + H+ (R04964, EC 1.1.1.100). Catalysed by 3-oxoacyl-[acyl-carrier protein] reductase: fabG.
  (3R)-3-Hydroxydodecanoyl-[acyl-carrier protein] <=> trans-Dodec-2-enoyl-[acp]. (3R)-3-Hydroxydodecanoyl-[acyl-carrier protein] <=> trans-Dodec-2-enoyl-[acp] + H2O (R04965, EC 4.2.1.59). Catalysed by 3-hydroxyacyl-[acyl-carrier-protein] dehydratase: fabZ.
  Dodecanoyl-[acyl-carrier protein] + Malonyl-[acyl-carrier protein] <=> 3-Oxotetradecanoyl-[acp]. Dodecanoyl-[acyl-carrier protein] + Malonyl-[acyl-carrier protein] <=> 3-Oxotetradecanoyl-[acp] + CO2 + Acyl-carrier protein (R04726, EC 2.3.1.179). Catalysed by 3-oxoacyl-[acyl-carrier-protein] synthase II: fabB.
  3-Oxotetradecanoyl-[acp] <=> (3R)-3-Hydroxytetradecanoyl-[acyl-carrier protein]. (3R)-3-Hydroxytetradecanoyl-[acyl-carrier protein] + NADP+ <=> 3-Oxotetradecanoyl-[acp] + NADPH + H+ (R04566, EC 1.1.1.100). Catalysed by 3-oxoacyl-[acyl-carrier protein] reductase: fabG.
  (3R)-3-Hydroxytetradecanoyl-[acyl-carrier protein] <=> trans-Tetradec-2-enoyl-[acp]. (3R)-3-Hydroxytetradecanoyl-[acyl-carrier protein] <=> trans-Tetradec-2-enoyl-[acp] + H2O (R04568, EC 4.2.1.59). Catalysed by 3-hydroxyacyl-[acyl-carrier-protein] dehydratase: fabZ.
  Tetradecanoyl-[acp] + Malonyl-[acyl-carrier protein] <=> 3-Oxohexadecanoyl-[acp]. Tetradecanoyl-[acp] + Malonyl-[acyl-carrier protein] <=> 3-Oxohexadecanoyl-[acp] + CO2 + Acyl-carrier protein (R04968, EC 2.3.1.179). Catalysed by 3-oxoacyl-[acyl-carrier-protein] synthase II: fabB.
  3-Oxohexadecanoyl-[acp] <=> (3R)-3-Hydroxypalmitoyl-[acyl-carrier protein]. (3R)-3-Hydroxypalmitoyl-[acyl-carrier protein] + NADP+ <=> 3-Oxohexadecanoyl-[acp] + NADPH + H+ (R04543, EC 1.1.1.100). Catalysed by 3-oxoacyl-[acyl-carrier protein] reductase: fabG.
  (3R)-3-Hydroxypalmitoyl-[acyl-carrier protein] <=> trans-Hexadec-2-enoyl-[acp]. (3R)-3-Hydroxypalmitoyl-[acyl-carrier protein] <=> trans-Hexadec-2-enoyl-[acp] + H2O (R04544, EC 4.2.1.59). Catalysed by 3-hydroxyacyl-[acyl-carrier-protein] dehydratase: fabZ.
  3-Oxohexanoyl-CoA <=> Butanoyl-CoA + Acetyl-CoA. Acetyl-CoA + Butanoyl-CoA <=> CoA + 3-Oxohexanoyl-CoA (R01177, EC 2.3.1.9). Catalysed by acetyl-CoA C-acetyltransferase: fadA (NHP190003_03520).
  Acetoacetyl-CoA <=> Acetyl-CoA. 2 Acetyl-CoA <=> CoA + Acetoacetyl-CoA (R00238, EC 2.3.1.9). Catalysed by acetyl-CoA C-acetyltransferase: fadA.
  2-Hydroxymuconate <=> gamma-Oxalocrotonate (R03966, EC 5.3.2.6). Catalysed by 4-oxalocrotonate tautomerase: dmpI (NHP190003_01560).
  2-Hydroxy-5-methyl-cis,cis-muconate <=> 2-Oxo-5-methyl-cis-muconate (R05389, EC 5.3.2.6). Catalysed by 4-oxalocrotonate tautomerase: dmpI.
  Acetyl-CoA <=> Pyruvate. 2 Reduced ferredoxin + Acetyl-CoA + CO2 + 2 H+ <=> 2 Oxidized ferredoxin + Pyruvate + CoA (R01196, EC 1.2.7.1, 1.2.7.11). Catalysed by pyruvate ferredoxin oxidoreductase delta subunit: porD (NHP190003_04000); 2-oxoglutarate/2-oxoacid ferredoxin oxidoreductase subunit alpha: oorA; 2-oxoglutarate/2-oxoacid ferredoxin oxidoreductase subunit beta: oorB.
  Acetyl-CoA <=> Pyruvate. Pyruvate + CoA + Oxidized flavodoxin <=> Acetyl-CoA + CO2 + Reduced flavodoxin (R10866, EC 1.2.8.1). Catalysed by pyruvate synthase (flavodoxin) subunit B: porB (NHP190003_03980); pyruvate synthase (flavodoxin) subunit C: porG (NHP190003_04010); pyruvate synthase (flavodoxin) subunit D: porD.
  Phosphoenolpyruvate <=> Oxaloacetate. Orthophosphate + Oxaloacetate <=> H2O + Phosphoenolpyruvate + CO2 (R00345, EC 4.1.1.31). Catalysed by phosphoenolpyruvate carboxylase: ppc (NHP190003_06340).
  2-Oxoglutarate <=> L-Glutamate. L-Glutamate + NADP+ + H2O <=> 2-Oxoglutarate + Ammonia + NADPH + H+ (R00248, EC 1.4.1.4). Catalysed by glutamate dehydrogenase (NADP+): gdhA (NHP190003_08110).
  6-(Hydroxymethyl)-7,8-dihydropterin <=> 6-Hydroxymethyl-7,8-dihydropterin diphosphate. ATP + 6-(Hydroxymethyl)-7,8-dihydropterin <=> AMP + 6-Hydroxymethyl-7,8-dihydropterin diphosphate (R03503, EC 2.7.6.3). Catalysed by 2-amino-4-hydroxy-6-hydroxymethyldihydropteridine diphosphokinase: folK (NHP190003_15670).
  6-(Hydroxymethyl)-7,8-dihydropterin <=> Dihydropteroate. 6-(Hydroxymethyl)-7,8-dihydropterin + 4-Aminobenzoate <=> Dihydropteroate + H2O (R03066, EC 2.5.1.15). Catalysed by dihydropteroate synthase: folP (NHP190003_06760).
  6-Hydroxymethyl-7,8-dihydropterin diphosphate <=> Dihydropteroate. 6-Hydroxymethyl-7,8-dihydropterin diphosphate + 4-Aminobenzoate <=> Diphosphate + Dihydropteroate (R03067, EC 2.5.1.15). Catalysed by dihydropteroate synthase: folP.
  Dihydropteroate <=> Dihydrofolate. ATP + Dihydropteroate + L-Glutamate <=> ADP + Orthophosphate + Dihydrofolate (R02237, EC 6.3.2.12, 6.3.2.17). Catalysed by dihydrofolate synthase / folylpolyglutamate synthase: folC (NHP190003_00270).
  L-Methionine <=> S-Adenosyl-L-methionine. Orthophosphate + Diphosphate + S-Adenosyl-L-methionine <=> ATP + L-Methionine + H2O (R00177, EC 2.5.1.6). Catalysed by S-adenosylmethionine synthetase: metK (NHP190003_11360).
  5'-Methylthioadenosine <=> 5-Methylthio-D-ribose. 5'-Methylthioadenosine + H2O <=> Adenine + 5-Methylthio-D-ribose (R01401, EC 3.2.2.9). Catalysed by adenosylhomocysteine/aminodeoxyfutalosine nucleosidase: mtnN.
  5-Phospho-alpha-D-ribose 1-diphosphate + L-Glutamine <=> 5-Phosphoribosylamine. 5-Phosphoribosylamine + Diphosphate + L-Glutamate <=> L-Glutamine + 5-Phospho-alpha-D-ribose 1-diphosphate + H2O (R01072, EC 2.4.2.14). Catalysed by amidophosphoribosyltransferase: purF (NHP190003_06260).
  5-Phosphoribosylamine <=> 5'-Phosphoribosylglycinamide. ATP + 5-Phosphoribosylamine + Glycine <=> ADP + Orthophosphate + 5'-Phosphoribosylglycinamide (R04144, EC 6.3.4.13). Catalysed by phosphoribosylamine---glycine ligase: purD (NHP190003_07070).
  5'-Phosphoribosylglycinamide <=> 5'-Phosphoribosyl-N-formylglycinamide. 10-Formyltetrahydrofolate + 5'-Phosphoribosylglycinamide <=> Tetrahydrofolate + 5'-Phosphoribosyl-N-formylglycinamide (R04325, EC 2.1.2.2). Catalysed by phosphoribosylglycinamide formyltransferase 1: purN (NHP190003_10330).
  2-(Formamido)-N1-(5'-phosphoribosyl)acetamidine <=> Aminoimidazole ribotide. ATP + 2-(Formamido)-N1-(5'-phosphoribosyl)acetamidine <=> ADP + Orthophosphate + Aminoimidazole ribotide (R04208, EC 6.3.3.1). Catalysed by phosphoribosylformylglycinamidine cyclo-ligase: purM (NHP190003_00500).
  1-(5'-Phosphoribosyl)-5-amino-4-(N-succinocarboxamide)-imidazole <=> 1-(5'-Phosphoribosyl)-5-amino-4-imidazolecarboxamide. 1-(5'-Phosphoribosyl)-5-amino-4-(N-succinocarboxamide)-imidazole <=> Fumarate + 1-(5'-Phosphoribosyl)-5-amino-4-imidazolecarboxamide (R04559, EC 4.3.2.2). Catalysed by adenylosuccinate lyase: purB.
  trans-Anhydromevalonate 5-phosphate <=> Isopentenyl phosphate. trans-Anhydromevalonate 5-phosphate <=> Isopentenyl phosphate + CO2 (R12895, EC 4.1.1.126). Catalysed by flavin prenyltransferase: paaD (NHP190003_10730).
  5-Oxopentanoate <=> Glutarate. 5-Oxopentanoate + NAD+ + H2O <=> Glutarate + NADH + H+ (R02401, EC 1.2.1.20). Catalysed by succinate-semialdehyde dehydrogenase / glutarate-semialdehyde dehydrogenase: gabD.
  Glutarate + 2-Oxoglutarate <=> (S)-2-Hydroxyglutarate + Succinate. Glutarate + 2-Oxoglutarate + Oxygen <=> (S)-2-Hydroxyglutarate + Succinate + CO2 (R12216, EC 1.14.11.64). Catalysed by glutarate dioxygenase: csiD (NHP190003_07190).
  (S)-2-Hydroxyglutarate <=> 2-Oxoglutarate. (S)-2-Hydroxyglutarate + Quinone <=> 2-Oxoglutarate + Hydroquinone (R12217, EC 1.1.5.13). Catalysed by (S)-2-hydroxyglutarate dehydrogenase: mqo_2 (NHP190003_07180).
  Glycolate + Oxygen <=> Glyoxylate + Hydrogen peroxide (R00475, EC 1.1.3.15). Catalysed by glycolate dehydrogenase FAD-linked subunit: glcD (NHP190003_03950).
  D-Ribulose 1-phosphate <=> Glycerone phosphate. D-Ribulose 1-phosphate <=> Glycerone phosphate + Glycolaldehyde (R12696, EC 4.1.2.17). Catalysed by L-fuculose-phosphate aldolase: fucA (NHP190003_05510).
  1-Deoxy-D-xylulose 5-phosphate + Iminoglycine + Thiocarboxy-[sulfur-carrier protein] <=> 2-[(2R,5Z)-2-Carboxy-4-methylthiazol-5(2H)-ylidene]ethyl phosphate. 1-Deoxy-D-xylulose 5-phosphate + Iminoglycine + Thiocarboxy-[sulfur-carrier protein] <=> 2-[(2R,5Z)-2-Carboxy-4-methylthiazol-5(2H)-ylidene]ethyl phosphate + Sulfur-carrier protein + 2 H2O (R10247, EC 2.8.1.10). Catalysed by thiazole synthase: thiG (NHP190003_02040).
  Demethylmenaquinol <=> Menaquinol. Demethylmenaquinol + S-Adenosyl-L-methionine <=> Menaquinol + S-Adenosyl-L-homocysteine (R09736, EC 2.1.1.163). Catalysed by demethylmenaquinone methyltransferase / 2-methoxy-6-polyprenyl-1,4-benzoquinol methylase: ubiE (NHP190003_10670).
  4-Hydroxy-3-polyprenylbenzoate <=> 2-Polyprenylphenol. 2-Polyprenylphenol + CO2 <=> 4-Hydroxy-3-polyprenylbenzoate (R04985, EC 4.1.1.98). Catalysed by 4-hydroxy-3-polyprenylbenzoate decarboxylase: ubiD (NHP190003_08910); flavin prenyltransferase: paaD.
  2-Methoxy-6-all-trans-polyprenyl-1,4-benzoquinol <=> 5-Methoxy-2-methyl-3-(all-trans-polyprenyl)benzene-1,4-diol. S-Adenosyl-L-methionine + 2-Methoxy-6-all-trans-polyprenyl-1,4-benzoquinol <=> S-Adenosyl-L-homocysteine + 5-Methoxy-2-methyl-3-(all-trans-polyprenyl)benzene-1,4-diol (R09737, EC 2.1.1.201). Catalysed by demethylmenaquinone methyltransferase / 2-methoxy-6-polyprenyl-1,4-benzoquinol methylase: ubiE.
  L-Cystathionine <=> L-Homocysteine. L-Cystathionine + H2O <=> L-Homocysteine + Ammonia + Pyruvate (R01286, EC 4.4.1.13). Catalysed by cysteine-S-conjugate beta-lyase: metB (NHP190003_11730).
  Coproporphyrin III <=> Fe-coproporphyrin III. Fe-coproporphyrin III + 2 H+ <=> Coproporphyrin III + Fe2+ (R11329, EC 4.99.1.9). Catalysed by protoporphyrin/coproporphyrin ferrochelatase: hemH.
  L-Leucine <=> 4-Methyl-2-oxopentanoate. L-Leucine + 2-Oxoglutarate <=> 4-Methyl-2-oxopentanoate + L-Glutamate (R01090, EC 2.6.1.42). Catalysed by branched-chain amino acid aminotransferase: ilvE.
  Oxaloacetate <=> L-Aspartate. L-Aspartate + 2-Oxoglutarate <=> Oxaloacetate + L-Glutamate (R00355, EC 2.6.1.1). Catalysed by aspartate aminotransferase: aspB (NHP190003_15140).
  Anthraniloyl-CoA <=> 2-Methylquinolin-4-ol. Anthraniloyl-CoA + 2 Malonyl-CoA <=> 2-Methylquinolin-4-ol + 3 CO2 + 3 CoA (R12049, EC 2.3.1.-). Catalysed by acyl carrier protein: acpP (NHP190003_08140).
  Indoleglycerol phosphate <=> Indole. Indoleglycerol phosphate <=> Indole + D-Glyceraldehyde 3-phosphate (R02340, EC 4.2.1.20). Catalysed by tryptophan synthase alpha chain: trpA.
  Pantetheine 4'-phosphate <=> Dephospho-CoA. ATP + Pantetheine 4'-phosphate <=> Diphosphate + Dephospho-CoA (R03035, EC 2.7.7.3). Catalysed by pantetheine-phosphate adenylyltransferase: coaD (NHP190003_10740).
  O-Phospho-4-hydroxy-L-threonine <=> 2-Amino-3-oxo-4-phosphonooxybutyrate. O-Phospho-4-hydroxy-L-threonine + NAD+ <=> 2-Amino-3-oxo-4-phosphonooxybutyrate + NADH + H+ (R05681, EC 1.1.1.262). Catalysed by 4-hydroxythreonine-4-phosphate dehydrogenase: pdxA (NHP190003_14950).
  2-Amino-3-oxo-4-phosphonooxybutyrate <=> 3-Amino-2-oxopropyl phosphate. 2-Amino-3-oxo-4-phosphonooxybutyrate <=> 3-Amino-2-oxopropyl phosphate + CO2 (R07406, EC 1.1.1.262). Catalysed by 4-hydroxythreonine-4-phosphate dehydrogenase: pdxA.
  3-Amino-2-oxopropyl phosphate <=> Pyridoxine phosphate. 3-Amino-2-oxopropyl phosphate + 1-Deoxy-D-xylulose 5-phosphate <=> Pyridoxine phosphate + Orthophosphate + 2 H2O (R05838, EC 2.6.99.2). Catalysed by pyridoxine 5-phosphate synthase: pdxJ (NHP190003_14940).
  IMP <=> Inosine. IMP + H2O <=> Inosine + Orthophosphate (R01126, EC 3.1.3.5). Catalysed by 5'/3'-nucleotidase: surE (NHP190003_01950).
  AMP <=> Adenosine. AMP + H2O <=> Adenosine + Orthophosphate (R00183, EC 3.1.3.5). Catalysed by 5'/3'-nucleotidase: surE.
  S-Adenosyl-L-homocysteine <=> S-Ribosyl-L-homocysteine. S-Adenosyl-L-homocysteine + H2O <=> S-Ribosyl-L-homocysteine + Adenine (R00194, EC 3.2.2.9). Catalysed by adenosylhomocysteine/aminodeoxyfutalosine nucleosidase: mtnN.
  6-Amino-6-deoxyfutalosine <=> Futalosine. 6-Amino-6-deoxyfutalosine + H2O <=> Futalosine + Ammonia (R10695, EC 3.5.4.40). Catalysed by aminodeoxyfutalosine deaminase: add (NHP190003_06570).
  Ammonia <=> L-Glutamine. ATP + L-Glutamate + Ammonia <=> ADP + Orthophosphate + L-Glutamine (R00253, EC 6.3.1.2). Catalysed by glutamine synthetase: glnA (NHP190003_05740).
  L-Arginine <=> L-Ornithine + Urea. L-Arginine + H2O <=> L-Ornithine + Urea (R00551, EC 3.5.3.1). Catalysed by arginase: rocF (NHP190003_04920).
  L-Tyrosine <=> 3-(4-Hydroxyphenyl)pyruvate. L-Tyrosine + 2-Oxoglutarate <=> 3-(4-Hydroxyphenyl)pyruvate + L-Glutamate (R00734, EC 2.6.1.1). Catalysed by aspartate aminotransferase: aspB.
  Dephospho-CoA <=> CoA. ATP + Dephospho-CoA <=> ADP + CoA (R00130, EC 2.7.1.24). Catalysed by dephospho-CoA kinase: coaE (NHP190003_08340).
  Acetoacetate <=> (R)-3-Hydroxybutanoate. (R)-3-Hydroxybutanoate + NAD+ <=> Acetoacetate + NADH + H+ (R01361, EC 1.1.1.30). Catalysed by 3-hydroxybutyrate dehydrogenase: bdhA (NHP190003_15450).
  L-Serine <=> Pyruvate. L-Serine <=> Pyruvate + Ammonia (R00220, EC 4.3.1.17). Catalysed by L-serine dehydratase: sdaA (NHP190003_06780).
  8-Amino-7-(carboxyamino)nonanoate <=> Dethiobiotin. 8-Amino-7-(carboxyamino)nonanoate + ATP <=> Dethiobiotin + ADP + Orthophosphate (R12934, EC 6.3.3.3). Catalysed by dethiobiotin synthetase: bioD.
  (S)-1-Pyrroline-5-carboxylate <=> L-Proline. L-Proline + NADP+ <=> (S)-1-Pyrroline-5-carboxylate + NADPH + H+ (R01251, EC 1.5.1.2). Catalysed by pyrroline-5-carboxylate reductase: proC (NHP190003_03530).
  UDP-alpha-D-galactose <=> UDP-glucose. UDP-glucose <=> UDP-alpha-D-galactose (R00291, EC 5.1.3.2). Catalysed by UDP-glucose 4-epimerase: galE (NHP190003_07130).
  (S)-1-Pyrroline-5-carboxylate <=> L-Proline. L-Proline + NAD+ <=> (S)-1-Pyrroline-5-carboxylate + NADH + H+ (R01248, EC 1.5.1.2). Catalysed by pyrroline-5-carboxylate reductase: proC.
  GMP <=> Guanosine. GMP + H2O <=> Guanosine + Orthophosphate (R01227, EC 3.1.3.5). Catalysed by 5'/3'-nucleotidase: surE.
  4-Amino-5-hydroxymethyl-2-methylpyrimidine diphosphate + 4-Methyl-5-(2-phosphooxyethyl)thiazole <=> Thiamin monophosphate. 4-Amino-5-hydroxymethyl-2-methylpyrimidine diphosphate + 4-Methyl-5-(2-phosphooxyethyl)thiazole <=> Diphosphate + Thiamin monophosphate (R03223, EC 2.5.1.3). Catalysed by thiamine-phosphate pyrophosphorylase: thiE.
  Phenylpyruvate <=> L-Phenylalanine. L-Phenylalanine + 2-Oxoglutarate <=> Phenylpyruvate + L-Glutamate (R00694, EC 2.6.1.1). Catalysed by aspartate aminotransferase: aspB.
  Prephenate <=> 3-(4-Hydroxyphenyl)pyruvate. Prephenate + NAD+ <=> 3-(4-Hydroxyphenyl)pyruvate + CO2 + NADH + H+ (R01728, EC 1.3.1.12). Catalysed by prephenate dehydrogenase: tyrA (NHP190003_03570).
  D-Glucose 1-phosphate <=> D-Glucose 6-phosphate (R08639, EC 5.4.2.2). Catalysed by phosphomannomutase / phosphoglucomutase: algC.
  Ubiquinone + NADH + H+ => Ubiquinol + NAD+. Ubiquinone + NADH + H+ + 4 H+ <=> Ubiquinol + NAD+ + 4 H+ (R11945, EC 7.1.1.2). Catalysed by NADH-quinone oxidoreductase subunit B: nuoB (NHP190003_02940); NADH-quinone oxidoreductase subunit D: nuoD (NHP190003_02920); NADH-quinone oxidoreductase subunit E: nuoE (NHP190003_02910); NADH-quinone oxidoreductase subunit G: NQO3 (NHP190003_02900); NADH-quinone oxidoreductase subunit H: nuoH (NHP190003_02890); NADH-quinone oxidoreductase subunit I: nuoI (NHP190003_02880); NADH-quinone oxidoreductase subunit J: nuoJ (NHP190003_02870); NADH-quinone oxidoreductase subunit K: nuoK (NHP190003_02860); NADH-quinone oxidoreductase subunit L: NQO12 (NHP190003_02850); NADH-quinone oxidoreductase subunit M: NQO13 (NHP190003_02840); NADH-quinone oxidoreductase subunit N: nuoN (NHP190003_02830).
  D-Ribose 5-phosphate <=> 5-Phospho-alpha-D-ribose 1-diphosphate. ATP + D-Ribose 5-phosphate <=> AMP + 5-Phospho-alpha-D-ribose 1-diphosphate (R01049, EC 2.7.6.1). Catalysed by ribose-phosphate pyrophosphokinase: prsA (NHP190003_02450).
  Malonyl-[acyl-carrier protein] + Hexadecanoyl-[acp] <=> 3-Oxostearoyl-[acp]. Hexadecanoyl-[acp] + Malonyl-[acyl-carrier protein] <=> 3-Oxostearoyl-[acp] + Acyl-carrier protein + CO2 (R07762, EC 2.3.1.179). Catalysed by 3-oxoacyl-[acyl-carrier-protein] synthase II: fabB.
  3-Oxostearoyl-[acp] <=> (3R)-3-Hydroxyoctadecanoyl-[acyl-carrier protein]. 3-Oxostearoyl-[acp] + NADPH + H+ <=> (3R)-3-Hydroxyoctadecanoyl-[acyl-carrier protein] + NADP+ (R07763, EC 1.1.1.100). Catalysed by 3-oxoacyl-[acyl-carrier protein] reductase: fabG.
  (3R)-3-Hydroxyoctadecanoyl-[acyl-carrier protein] <=> (2E)-Octadecenoyl-[acp]. (3R)-3-Hydroxyoctadecanoyl-[acyl-carrier protein] <=> (2E)-Octadecenoyl-[acp] + H2O (R07764, EC 2.3.1.-, 4.2.1.-). Catalysed by 3-hydroxyacyl-[acyl-carrier-protein] dehydratase: fabZ.
  CoA <=> Acyl-carrier protein. CoA + Apo-[acyl-carrier protein] <=> Adenosine 3',5'-bisphosphate + Acyl-carrier protein (R01625, EC 2.7.8.7). Catalysed by holo-[acyl-carrier protein] synthase: acpS (NHP190003_15360).
  Acetoacetyl-CoA <=> Acetoacetate. Succinyl-CoA + Acetoacetate <=> Succinate + Acetoacetyl-CoA (R00410, EC 2.8.3.5). Catalysed by 3-oxoacid CoA-transferase subunit A: scoA (NHP190003_03510); 3-oxoacid CoA-transferase subunit B: scoB (NHP190003_03500).
  3-Oxopropanoate <=> beta-Alanine. beta-Alanine + 2-Oxoglutarate <=> 3-Oxopropanoate + L-Glutamate (R00908, EC 2.6.1.19). Catalysed by 4-aminobutyrate aminotransferase: goaG.
  Propanoyl-CoA <=> Propanoyl phosphate. Propanoyl-CoA + Orthophosphate <=> Propanoyl phosphate + CoA (R00921, EC 2.3.1.8). Catalysed by phosphate acetyltransferase: pta.
  Fumarate <=> L-Aspartate. L-Aspartate <=> Fumarate + Ammonia (R00490, EC 4.3.1.1). Catalysed by aspartate ammonia-lyase: aspA (NHP190003_15170).
  L-Glutamate <=> L-Glutamine. L-Glutamine + H2O <=> L-Glutamate + Ammonia (R00256, EC 6.3.5.5). Catalysed by carbamoyl-phosphate synthase large subunit: carB; carbamoyl-phosphate synthase small subunit: pyrAa.
  L-Glutamate <=> D-Glutamate (R00260, EC 5.1.1.3). Catalysed by glutamate racemase: murI (NHP190003_08810).
  L-Glutamate <=> (S)-1-Pyrroline-5-carboxylate. (S)-1-Pyrroline-5-carboxylate + NAD+ + 2 H2O <=> L-Glutamate + NADH + H+ (R00707, EC 1.2.1.88). Catalysed by RHH-type transcriptional regulator, proline utilization regulon repressor / proline dehydrogenase / delta 1-pyrroline-5-carboxylate dehydrogenase: putA.
  (4R)-4-Hydroxy-2-oxoglutarate <=> L-erythro-4-Hydroxyglutamate. L-erythro-4-Hydroxyglutamate + 2-Oxoglutarate <=> (4R)-4-Hydroxy-2-oxoglutarate + L-Glutamate (R05052, EC 2.6.1.1). Catalysed by aspartate aminotransferase: aspB.
